KBase model GCF_001007935.1: Sulfur metabolism
Organism: Nitrosomonas communis
3 reactions and 4 genes.
The model file names no subsystems; reactions are grouped by the subsystem or pathway that their identifiers have in BiGG, VMH, KEGG or MetaCyc, so a group may be only a fragment of its pathway.

- APS + trdrd → AMP + H+ + Sulfite + trdox in the cytosol. AMP,sulfite:thioredoxin-disulfide oxidoreductase(adenosine-5'-phosphosulfate-forming) (EC 1.8.4.10), encoded by AAW31_RS00980 and AAW31_RS16035. KEGG R07176.
- 3 H2O + 3 NADP + H2S ⇌ 3 NADPH + 3 H+ + Sulfite in the cytosol. hydrogen-sulfide:NADP+ oxidoreductase (EC 1.8.1.2, 1.8.2.2), encoded by AAW31_RS00265 and AAW31_RS00260. KEGG R00858.
- 3-phosphoadenylylsulfate + trdrd → Adenosine 3-5-bisphosphate + H+ + Sulfite + trdox in the cytosol. adenosine 3',5'-bisphosphate,sulfite:oxidized-thioredoxin oxidoreductase (3'-phosphoadenosine-5'-phosphosulfate -forming) (EC 1.8.4.8), encoded by AAW31_RS00980 and AAW31_RS16035. KEGG R02021.